One subsystem of 547043.6.PATRIC.KEGGprot.bhi (csbl/cdifficile_diet_interactions), a genome-scale metabolic model of an organism or community that the file does not name: 5 reactions and 19 genes.
The model file names no subsystems; reactions are grouped by the subsystem or pathway that their identifiers have in BiGG, VMH, KEGG or MetaCyc, so a group may be only a fragment of its pathway.
The model names genes by KEGG entries, such as badl:BADO_0519. These are probably homologs, not this organism's own genes.

reaction | equation | compartment | EC | gene rule | PMID
Selenocystathionine L-homocysteine-lyase (deaminating) | Selenocystathionine + H2O <=> Selenohomocysteine + NH3 + Pyruvate | cytosol | 4.4.1.8 | badl:BADO_0519 or bpsc:BBPC_0709 or bpsc:BBPC_1354 | -
5-methyltetrahydropteroyltri-L-glutamate:L-selenohomocysteine Se-methyltransferase | 5-Methyltetrahydropteroyltri-L-glutamate + Selenohomocysteine <=> Tetrahydropteroyltri-L-glutamate + Selenomethionine | cytosol | 2.1.1.13, 2.1.1.14 | bpsc:BBPC_0913 or bpsc:BBPC_0873 or bpsc:BBPC_0858 or gry:D7I44_01340 | -
Hydrogen selenide:NADP+ oxidoreductase | Selenite + 3 NADPH + 4 H+ <=> Selenide + 3 H2O + 3 NADP | cytosol | 1.8.1.-, 1.8.1.9 | tpr:Tpau_2496 or bpsc:BBPC_1786 or tum:CBW65_01530 or cmr:Cycma_1744 or bpsc:BBPC_1834 | -
methaneselenol:NADP+ oxidoreductase | Methylselenic acid + 2 NADPH + 3 H+ <=> Methaneselenol + 2 H2O + 2 NADP | cytosol | 1.8.1.9 | tpr:Tpau_2496 or bpsc:BBPC_1786 or tum:CBW65_01530 or cmr:Cycma_1744 or bpsc:BBPC_1834 | -
ATP:selenate adenylyltransferase | Selenate + ATP <=> PPi + Adenylylselenate | cytosol | 2.7.7.4 | bgz:XH91_06245 or abs:AZOBR_140268 or brk:CWS35_01960 or pmob:HG718_01310 or gak:X907_0578 or lmoi:VV02_12370 or rpe:RPE_1761 | -

Genes: badl:BADO_0519, bpsc:BBPC_0709, bpsc:BBPC_1354, bpsc:BBPC_0913, bpsc:BBPC_0873, bpsc:BBPC_0858, gry:D7I44_01340, tpr:Tpau_2496, bpsc:BBPC_1786, tum:CBW65_01530, cmr:Cycma_1744, bpsc:BBPC_1834, bgz:XH91_06245, abs:AZOBR_140268, brk:CWS35_01960, pmob:HG718_01310, gak:X907_0578, lmoi:VV02_12370, rpe:RPE_1761

Subsystem: Selenocompound metabolism